# Alanine, aspartate and glutamate metabolism - Burkholderia sp. PAMC 28687
KEGG pathway bui00250
Organism: Burkholderia sp. PAMC 28687 (Prokaryotes > Bacteria > Betaproteobacteria > Burkholderia)
Genes are placed on KEGG's reference pathway by orthology. The organism may not use every step.
Class: Metabolism > Amino acid metabolism

## Reactions
- Succinate semialdehyde => Succinate. Succinate semialdehyde + NAD+ + H2O <=> Succinate + NADH + H+ (R00713, EC 1.2.1.16). Catalysed by succinate-semialdehyde dehydrogenase / glutarate-semialdehyde dehydrogenase: AX768_18785, AX768_20285, AX768_20385, gabD (AX768_20860), AX768_22835, gabD (AX768_29265).
- Succinate semialdehyde => Succinate. Succinate semialdehyde + NADP+ + H2O <=> Succinate + NADPH + H+ (R00714, EC 1.2.1.16, 1.2.1.79). Catalysed by succinate-semialdehyde dehydrogenase / glutarate-semialdehyde dehydrogenase: AX768_18785, AX768_20285, AX768_20385, gabD, AX768_22835.
- L-Glutamate <=> Ammonia + 2-Oxoglutarate. L-Glutamate + NAD+ + H2O <=> 2-Oxoglutarate + Ammonia + NADH + H+ (R00243, EC 1.4.1.3). Catalysed by glutamate dehydrogenase (NAD(P)+): AX768_01090.
- L-Glutamate <=> Ammonia + 2-Oxoglutarate. L-Glutamate + NADP+ + H2O <=> 2-Oxoglutarate + Ammonia + NADPH + H+ (R00248, EC 1.4.1.13, 1.4.1.3). Catalysed by glutamate dehydrogenase (NAD(P)+): AX768_01090; glutamate synthase (NADPH) large chain: AX768_13965; glutamate synthase (NADPH) small chain: gltD (AX768_13960).
- L-Glutamine + 2-Oxoglutarate => L-Glutamate. 2 L-Glutamate + NADP+ <=> L-Glutamine + 2-Oxoglutarate + NADPH + H+ (R00114, EC 1.4.1.13). Catalysed by glutamate synthase (NADPH) large chain: AX768_13965; glutamate synthase (NADPH) small chain: gltD.
- L-Glutamate => L-Glutamine. ATP + L-Glutamate + Ammonia <=> ADP + Orthophosphate + L-Glutamine (R00253, EC 6.3.1.2). Catalysed by glutamine synthetase: glnA (AX768_05035).
- L-Glutamine => Ammonia + L-Glutamate. L-Glutamine + H2O <=> L-Glutamate + Ammonia (R00256, EC 3.5.1.38, 6.3.5.5). Catalysed by carbamoyl-phosphate synthase large subunit: carB (AX768_10565); carbamoyl-phosphate synthase small subunit: AX768_10570; glutamin-(asparagin-)ase: AX768_06655.
- L-Glutamine => Carbamoyl phosphate. 2 ATP + L-Glutamine + HCO3- + H2O <=> 2 ADP + Orthophosphate + L-Glutamate + Carbamoyl phosphate (R00575, EC 6.3.5.5). Catalysed by carbamoyl-phosphate synthase large subunit: carB; carbamoyl-phosphate synthase small subunit: AX768_10570.
- L-Glutamine => D-Glucosamine 6-phosphate. L-Glutamine + D-Fructose 6-phosphate <=> L-Glutamate + D-Glucosamine 6-phosphate (R00768, EC 2.6.1.16). Catalysed by glutamine---fructose-6-phosphate transaminase (isomerizing): AX768_00610, AX768_14935.
- L-Glutamine => 5-Phosphoribosylamine. 5-Phosphoribosylamine + Diphosphate + L-Glutamate <=> L-Glutamine + 5-Phospho-alpha-D-ribose 1-diphosphate + H2O (R01072, EC 2.4.2.14). Catalysed by amidophosphoribosyltransferase: AX768_23005.
- L-Alanine <=> Pyruvate. L-Alanine + 2-Oxoglutarate <=> Pyruvate + L-Glutamate (R00258, EC 2.6.1.2). Catalysed by alanine-synthesizing transaminase: AX768_06440.
- L-Alanine => Pyruvate. L-Alanine + Glyoxylate <=> Pyruvate + Glycine (R00369, EC 2.6.1.44). Catalysed by alanine-glyoxylate transaminase / serine-glyoxylate transaminase / serine-pyruvate transaminase: AX768_16520.
- L-Aspartate => Oxaloacetate. L-Aspartate + H2O + Oxygen <=> Oxaloacetate + Ammonia + Hydrogen peroxide (R00357, EC 1.4.3.16). Catalysed by L-aspartate oxidase: AX768_03050.
- L-Aspartate => L-Alanine. L-Aspartate <=> L-Alanine + CO2 (R00397, EC 4.1.1.12). Catalysed by aspartate 4-decarboxylase: AX768_27835.
- L-Asparagine => L-Aspartate. L-Asparagine + H2O <=> L-Aspartate + Ammonia (R00485, EC 3.5.1.1, 3.5.1.38). Catalysed by L-asparaginase: AX768_06300, ansB (AX768_20265); glutamin-(asparagin-)ase: AX768_06655.
- L-Aspartate => Fumarate. L-Aspartate <=> Fumarate + Ammonia (R00490, EC 4.3.1.1). Catalysed by aspartate ammonia-lyase: aspA (AX768_19795).
- L-Aspartate <=> D-Aspartate (R00491, EC 5.1.1.13). Catalysed by aspartate racemase: AX768_19800, AX768_24465.
- L-Aspartate => N6-(1,2-Dicarboxyethyl)-AMP. GTP + IMP + L-Aspartate <=> GDP + Orthophosphate + N6-(1,2-Dicarboxyethyl)-AMP (R01135, EC 6.3.4.4). Catalysed by adenylosuccinate synthase: AX768_08060.
- N6-(1,2-Dicarboxyethyl)-AMP => Fumarate. N6-(1,2-Dicarboxyethyl)-AMP <=> Fumarate + AMP (R01083, EC 4.3.2.2). Catalysed by adenylosuccinate lyase: AX768_01765.
- L-Aspartate => N-Carbamoyl-L-aspartate. Carbamoyl phosphate + L-Aspartate <=> Orthophosphate + N-Carbamoyl-L-aspartate (R01397, EC 2.1.3.2). Catalysed by aspartate carbamoyltransferase catalytic subunit: pyrB (AX768_12190), AX768_24475.
- L-Aspartate => N-(L-Arginino)succinate. ATP + L-Citrulline + L-Aspartate <=> AMP + Diphosphate + N-(L-Arginino)succinate (R01954, EC 6.3.4.5). Catalysed by argininosuccinate synthase: AX768_12440.
- N-(L-Arginino)succinate => Fumarate. N-(L-Arginino)succinate <=> Fumarate + L-Arginine (R01086, EC 4.3.2.1). Catalysed by argininosuccinate lyase: AX768_03430, AX768_17430, AX768_27555.
